ModelinRefCondition_ribflv_c (bgoli/cbmpy-dev): Methionine Metabolism
Organism: an organism or community that the file does not name
5 reactions.
The model file names no subsystems; reactions are grouped by the subsystem or pathway that their identifiers have in BiGG, VMH, KEGG or MetaCyc, so a group may be only a fragment of its pathway.

reaction | equation | compartment | EC | gene rule | PMID
homoserine O-trans-acetylase | Acetyl-CoA + L-Homoserine => CoA + O Acetyl L homoserine | cytosol | 2.3.1.31 | - | -
adenosylhomocysteinase | H2O + S-Adenosyl-L-homocysteine => Adenosine + L-Homocysteine | cytosol | 3.3.1.1 | - | -
methionine synthase irreversible | L-Homocysteine + 5-Methyltetrahydrofolate => H+ + 5,6,7,8-Tetrahydrofolate + L-Methionine | cytosol | 2.1.1.13 | - | -
methionine adenosyltransferase | ATP + H2O + L-Methionine => Diphosphate + Phosphate + S-Adenosyl-L-methionine | cytosol | 2.5.1.6 | - | -
cystathionine b-lyase | H2O + L-Cystathionine => Pyruvate + L-Homocysteine + Ammonium | cytosol | 4.4.1.8 | - | -